A KEGG organism pathway
Organism: Salmonella enterica subsp. enterica serovar Newport SL254 (Prokaryotes > Bacteria > Enterobacteria > Salmonella)
Derived from the reference map by orthology, which does not show that the pathway is active here.

## Interactions and regulation (reference wiring, genes placed by orthology)
* Key: -> activation, -| inhibition, => induced expression, =| repressed expression, --- binding, -+- dissociation, ..> indirect effect, -/- lost interaction, ... state change.
* C18G peptide -> SNSL254_A1331 [phoQ]
* SNSL254_A1331 [phoQ] -> SNSL254_A1332 [phoP]
* SNSL254_A1332 [phoP] => pagP; SNSL254_A2482 [arnB]; SNSL254_A2483 [arnC]; SNSL254_A2484 [arnA]; SNSL254_A2485 [arnD]; SNSL254_A2486 [arnT]; SNSL254_A2487 [arnE]; SNSL254_A2488 [arnF]; SNSL254_A2489 [pmrD]
* SNSL254_A2489 [pmrD] -> SNSL254_A4638 [basR]
* SNSL254_A4638 [basR] => SNSL254_A2482 [arnB]; SNSL254_A2483 [arnC]; SNSL254_A2484 [arnA]; SNSL254_A2485 [arnD]; SNSL254_A2486 [arnT]; SNSL254_A2487 [arnE]; SNSL254_A2488 [arnF]; SNSL254_A4639 [eptA]
* SNSL254_A4637 [basS] -> SNSL254_A4638 [basR]
* C18G peptide -| SNSL254_A2584 [pgtE]
* SNSL254_A1816 [sapA] --- sapB
* sapD --- sapB
* sapF --- sapC
* SNSL254_A0263 [cutF] -> SNSL254_A4345 [cpxA]
* SNSL254_A4345 [cpxA] -> cpxR
* cpxR => amiA/SNSL254_A4719 [amiABC]; SNSL254_A1314 [ldtA_B_C_E]; degP; SNSL254_A4278 [dsbA]; ppiA; SNSL254_A1632 [marA]
* SNSL254_A1632 [marA] => acrA; SNSL254_A3444 [tolC]
* acrA --- SNSL254_A3444 [tolC]
* lpxA -> KDO2-lipid A

## Genes
* SNSL254_A1331: sensor protein PhoQ [K07637; EC 2.7.13.3]
* SNSL254_A1332: transcriptional regulatory protein PhoP [K07660]
* SNSL254_A3913: membrane-associated sulfatase [K12975; EC 2.7.8.42]
* pagP (SNSL254_A0683): antimicrobial peptide resistance and lipid [K12973; EC 2.3.1.251]
* SNSL254_A2482: UDP-4-amino-4-deoxy-L-arabinose--oxoglutarate aminotransferase [K07806; EC 2.6.1.87]
* SNSL254_A2483: undecaprenyl-phosphate 4-deoxy-4-formamido-L-arabinose transferase [K10012; EC 2.4.2.53]
* SNSL254_A2484: bifunctional polymyxin resistance protein ArnA [K10011; EC 2.1.2.13, 1.1.1.305]
* SNSL254_A2485: polysaccharide deacetylase domain protein [K13014; EC 3.5.1.-]
* SNSL254_A2486: undecaprenyl phosphate-alpha-4-amino-4-deoxy-L-arabinose arabinosyltransferase [K07264; EC 2.4.2.43]
* SNSL254_A2487: inner membrane protein YfbW [K12962]
* SNSL254_A2488: membrane protein YfbJ [K12963]
* SNSL254_A2489: signal transduction protein PmrD [K19238]
* SNSL254_A4637: sensor protein BasS/pmrB [K07643; EC 2.7.13.3]
* SNSL254_A4638: transcriptional regulatory protein BasR/pmrA [K07771]
* SNSL254_A4639: membrane protein YjdB [K03760; EC 2.7.8.43]
* SNSL254_A1816: peptide transport periplasmic protein SapA [K19226]
* sapB (SNSL254_A1817): peptide ABC transporter, permease protein SapB [K19227]
* sapC (SNSL254_A1818): peptide ABC transporter, permease protein SapC [K19228]
* sapD (SNSL254_A1819): peptide ABC transporter, ATP-binding protein SapD [K19229]
* sapF (SNSL254_A1820): peptide ABC transporter, ATP-binding protein SapF [K19230]
* SNSL254_A2584: protease 7 [K08477; EC 3.4.21.-]
* SNSL254_A0263: copper homeostasis protein CutF [K06079]
* SNSL254_A4345: sensor protein CpxA [K07640; EC 2.7.13.3]
* cpxR (SNSL254_A4346): transcriptional regulatory protein CpxR [K07662]
* amiA (SNSL254_A2644): N-acetylmuramoyl-L-alanine amidase AmiA [K01448; EC 3.5.1.28]
* SNSL254_A4719: N-acetylmuramoyl-L-alanine amidase AmiB [K01448; EC 3.5.1.28]
* SNSL254_A1314: LysM domain/ErfK/YbiS/YcfS/YnhG family protein [K19236]
* degP (SNSL254_A0230): protease Do [K04771; EC 3.4.21.107]
* SNSL254_A4278: thiol:disulfide interchange protein DsbA [K03673; EC 1.8.4.15]
* ppiA (SNSL254_A3742): peptidyl-prolyl cis-trans isomerase [K03767; EC 5.2.1.8]
* SNSL254_A1632: multiple antibiotic resistance protein MarA [K13632]
* acrA (SNSL254_A0526): acriflavine resistance protein [K03585]
* SNSL254_A0525: acriflavine resistance protein
* SNSL254_A3444: outer membrane protein TolC [K12340]
* lpxA (SNSL254_A0250): acyl-[acyl-carrier-protein]-UDP-N-acetylglucosamine O-acyltransferase [K00677; EC 2.3.1.129]

The pathway described above: Cationic antimicrobial peptide (CAMP) resistance - Salmonella enterica subsp. enterica serovar Newport SL254
KEGG pathway see01503
Class: Human Diseases > Drug resistance: antimicrobial
